# Cardiolipin Biosynthesis CL(22:6(4Z,7Z,10Z,13Z,16Z,19Z)/18:4(6Z,9Z,12Z,15Z)/20:2(11Z,14Z)/20:3(11Z,14Z,17Z)) (SMP0327648)

Organism: Mus musculus
Category: Metabolite Pathway / Metabolic

## Summary
Cardiolipin (CL) is an important component of the inner mitochondrial membrane where it constitutes about 20% of the total lipid composition. It is essential for the optimal function of numerous enzymes that are involved in mitochondrial energy metabolism (Wikipedia). Cardiolipin biosynthesis occurs mainly in the mitochondria, but there also exists an alternative synthesis route for CDP-diacylglycerol that takes place in the endoplasmic reticulum. This second route may supplement this pathway. All membrane-localized enzymes are coloured dark green in the image. First, dihydroxyacetone phosphate (or glycerone phosphate) from glycolysis is used by the cytosolic enzyme glycerol-3-phosphate dehydrogenase [NAD(+)] to synthesize sn-glycerol 3-phosphate. Second, the mitochondrial outer membrane enzyme glycerol-3-phosphate acyltransferase esterifies an acyl-group to the sn-1 position of sn-glycerol 3-phosphate to form 1-acyl-sn-glycerol 3-phosphate (lysophosphatidic acid or LPA). Third, the enzyme 1-acyl-sn-glycerol-3-phosphate acyltransferase converts LPA into phosphatidic acid (PA or 1,2-diacyl-sn-glycerol 3-phosphate) by esterifying an acyl-group to the sn-2 position of the glycerol backbone. PA is then transferred to the inner mitochondrial membrane to continue cardiolipin synthesis. Fourth, magnesium-dependent phosphatidate cytidylyltransferase catalyzes the conversion of PA into CDP-diacylglycerol. Fifth, CDP-diacylglycerol--glycerol-3-phosphate 3-phosphatidyltransferase synthesizes phosphatidylglycerophosphate (PGP). Sixth, phosphatidylglycerophosphatase and protein-tyrosine phosphatase dephosphorylates PGP to form phosphatidylglycerol (PG). Last, cardiolipin synthase catalyzes the synthesis of cardiolipin by transferring a phosphatidyl group from a second CDP-diacylglycerol to PG. It requires a divalent metal cation cofactor.

## Reactions among these elements
1. Dihydroxyacetone phosphate + NADH => Glycerol 3-phosphate + NAD; catalyst: Glycerol-3-phosphate dehydrogenase [NAD(+)], cytoplasmic (Gpd1)
2. Docosahexaenoyl-CoA + Glycerol 3-phosphate => Coenzyme A + LysoPA(22:6(4Z,7Z,10Z,13Z,16Z,19Z)/0:0); catalyst: Glycerol-3-phosphate acyltransferase (Gpam)

## Proteins
Glycerol-3-phosphate dehydrogenase [NAD(+)], cytoplasmic (Gpd1, P13707); Glycerol-3-phosphate dehydrogenase [NAD(+)], cytoplasmic (Gpd1, Q5DTS5); 1-Acyl-sn-glycerol-3-phosphate acyltransferase epsilon (Agpat5, Q9D1E8); 1-acyl-sn-glycerol-3-phosphate acyltransferase epsilon (Agpat5, Q8CGN6); Phosphatidate cytidylyltransferase 2 (Cds2, Q99L43); Phosphatidate cytidylyltransferase 2 (Cds2, Q6NSU1); CDP-diacylglycerol--glycerol-3-phosphate 3-phosphatidyltransferase, mitochondrial (Pgs1, Q8BHF7); CDP-diacylglycerol--glycerol-3-phosphate 3-phosphatidyltransferase, mitochondrial (Pgs1, Q8R4R7); Phosphatidylglycerophosphatase and protein-tyrosine phosphatase 1 (Ptpmt1, Q66GT5); Phosphatidylglycerophosphatase and protein-tyrosine phosphatase 1 (Ptpmt1, Q9D622); Glycerol-3-phosphate acyltransferase; Cardiolipin synthase

## Genes in the diagram
Gpam, Crls1

## Metabolites
Coenzyme A; Cytidine monophosphate; Cytidine triphosphate; Dihydroxyacetone phosphate; Docosahexaenoyl-CoA; Glycerol 3-phosphate; Hydrogen Ion; LysoPA(22:6(4Z,7Z,10Z,13Z,16Z,19Z)/0:0); NAD; NADH; PA(22:6(4Z,7Z,10Z,13Z,16Z,19Z)/18:4(6Z,9Z,12Z,15Z)); PG(16:0/16:0); Phosphate; Pyrophosphate; Stearidonoyl-CoA; Water

## References
PMID 3027100, PMID 3755721, PMID 3015943, PMID 1721057, PMID 16682971, PMID 16141072